AGORA2 Streptococcus agalactiae GB00914: Methionine and cysteine metabolism
Organism: Streptococcus agalactiae GB00914
21 reactions and 27 genes.

1. homoserine O-trans-acetylase (HSERTA), EC 2.3.1.31
   Acetyl-CoA + L-homoserine ⇌ O-Acetyl-L-homoserine + Coenzyme A  (cytosol)
   MetaNetX MNXR3046

2. O-Acetyl-L-homoserine acetate-lyase (AHSERL3), EC 2.5.1.49
   O-Acetyl-L-homoserine + Reduced thioredoxin + thiosulfate(2-) ⇌ Acetate + proton + L-homocysteine + Sulfite + Oxidized thioredoxin  (cytosol)
   MetaNetX MNXR93985

3. cysteine synthase (Thiosulfate) (CYSS3r), EC 2.5.1.47
   O-Acetyl-L-serine + Reduced thioredoxin + thiosulfate(2-) ⇌ Acetate + L-cysteine + proton + Sulfite + Oxidized thioredoxin  (cytosol)
   Genes: SAG0357_RS113545
   MetaNetX MNXR82091

4. Cysteine Desulfhydrase (CYSDS), EC 4.4.1.1
   L-cysteine + Water → Hydrogen sulfide + Ammonium + Pyruvate  (cytosol)
   Genes: SAG0357_RS119980 or WP_000568316.1
   MetaNetX MNXR82085

5. cysteine synthase (CYSS), EC 2.5.1.47
   O-Acetyl-L-serine + Hydrogen sulfide → Acetate + L-cysteine + proton  (cytosol)
   Genes: 1154948.3.1433_5.peg
   MetaNetX MNXR30965

6. 3-sulfolactate bisulfite-lyase (SLBSL)
   3-Sulfolactate ⇌ proton + Pyruvate + Sulfite  (cytosol)
   Genes: gloA [WP_001116199.1] or SAG0357_RS111580

7. L-methionine-S-oxide reductase, reversible (METSOXR1r), EC 1.8.4.13, 1.8.4.14
   L-Methionine Sulfoxide + Reduced thioredoxin ⇌ Water + L-methionine + Oxidized thioredoxin  (cytosol)
   Genes: SAG0357_RS111710
   MetaNetX MNXR83306

8. Methionine Adenosyltransferase (METAT), EC 2.5.1.6
   ATP + Water + L-methionine → S-Adenosyl-L-methionine + hydrogenphosphate + Diphosphate  (cytosol)
   Genes: SAG0357_RS116300
   Rhea 21083; KEGG R00177; MetaNetX MNXR101407

9. Methyltransferase (5MTHCYST), EC 2.1.1.-
   5 Methyltetrahydropteroyltri L glutamate + S-Adenosyl-L-homocysteine + proton ⇌ S-Adenosyl-L-methionine + Tetrahydropteroyltri L glutamate  (cytosol)
   Genes: WP_000241559.1 or SAG0357_RS117035
   MetaNetX MNXR29256

10. S-adenosyl-L-methionine:S-adenosyl-L-methionine 3-amino-3-carboxypropyltransferase (AMTH3A3CPT)
   3 S-Adenosyl-L-methionine ⇌ 3 5-Methylthioadenosine + 4 proton + Nicotianamine  (cytosol)
   Genes: SAG0357_RS113545

11. homocysteine S-methyltransferase (HCYSMT), EC 2.1.1.10
   S-Adenosyl-L-methionine + L-homocysteine → S-Adenosyl-L-homocysteine + proton + L-methionine  (cytosol)
   Genes: 1154948.3.2008.peg
   MetaNetX MNXR2929

12. Adenosylhomocysteinase (AHC), EC 3.3.1.1
   S-Adenosyl-L-homocysteine + Water ⇌ Adenosine + L-homocysteine  (cytosol)
   Genes: SAG0357_RS119145 or WP_000128173.1 or WP_000158740.1
   MetaNetX MNXR578

13. Cystathionine Beta-Synthase (CYSTS), EC 4.2.1.22
   L-homocysteine + L-serine → L-cystathionine + Water  (cytosol)
   Genes: 1154948.3.1433_5.peg
   Rhea 10115; KEGG R01290; MetaNetX MNXR97019

14. Homocysteine Methyltransferase (HCYSMT2), EC 2.1.1.10
   L-homocysteine + S-Methyl-L-methionine → proton + 2 L-methionine  (cytosol)
   Genes: WP_000532326.1 or SAG0357_RS110750
   MetaNetX MNXR2930

15. 5-MethyltetrahydrofolateL-homocysteine S-methyltransferase (METSr), EC 2.1.1.13
   5-Methyltetrahydrofolate + L-homocysteine ⇌ proton + L-methionine + 5,6,7,8-Tetrahydrofolate  (cytosol)
   MetaNetX MNXR3495

16. 5 methyltetrahydropteroyltriglutamate homocysteine S methyltransferase (MTHPTGHM), EC 2.1.1.14
   5 Methyltetrahydropteroyltri L glutamate + L-homocysteine → L-methionine + Tetrahydropteroyltri L glutamate  (cytosol)
   Genes: 1154948.3.714_18.peg
   MetaNetX MNXR7613

17. S-adenosylhomocysteine nucleosidase reversible (AHCYSNS_r), EC 3.2.2.9
   S-Adenosyl-L-homocysteine + Water ⇌ Adenine + S-Ribosyl-L-homocysteine  (cytosol)
   Genes: SAG0357_RS120185 and SAG0357_RS120185
   MetaNetX MNXR579

18. S-ribosylhomocysteine cleavage enzyme (RHCCE), EC 4.4.1.21
   S-Ribosyl-L-homocysteine → 4,5-dihydroxy-2,3-pentanedione + L-homocysteine  (cytosol)
   Genes: WP_000159885.1 or SAG0357_RS113685
   MetaNetX MNXR4623

19. 3-Mercaptolactate:NAD+ Oxidoreductase (MCLOR), EC 1.1.1.27
   3-Mercaptolactate + Nicotinamide adenine dinucleotide ⇌ proton + 3-mercaptopyruvate + Nicotinamide adenine dinucleotide - reduced  (cytosol)
   Genes: SAG0357_RS112605 or WP_000197055.1 or QOR44_RS04470 [WP_000127487.1] or SAG0357_RS115735
   MetaNetX MNXR69411

20. Serine acetyltransferase (EC 2.3.1.30) (SERATi)
   Acetyl-CoA + L-serine → O-Acetyl-L-serine + Coenzyme A  (cytosol)
   Genes: 1154948.3.1094_1.peg
   MetaNetX MNXR4808

21. L-Serine Ammonia-Lyase Ec:4.3.1.17 (r0060)
   L-serine → Ammonium + Pyruvate  (cytosol)
   Genes: SAG0357_RS113220 and SAG0357_RS113225
   MetaNetX MNXR84190